AGORA2 Enterococcus faecalis 7330259 5: Alanine and aspartate metabolism
Organism: Enterococcus faecalis 7330259 5
6 reactions and 6 genes.

1. Alanine glyoxylate aminotransferase (irreversible), EC 2.6.1.44
   L-alanine + glyoxylate → Glycine + Pyruvate  (cytosol)
   Genes: Q9Y_RS11585 and Q9Y_RS11585
   MetaNetX MNXR574

2. Alanine Racemase, EC 5.1.1.1
   L-alanine ⇌ D-alanine  (cytosol)
   Genes: 1151202.3.2145.peg
   Rhea 20252; KEGG R00401; MetaNetX MNXR95693

3. D-alanine--D-alanine ligase (EC 6.3.2.4)
   2 D-alanine + ATP → ADP + D-Alanyl-D-alanine + H+ + phosphate  (cytosol)
   MetaNetX MNXR614

4. Argininosuccinate Lyase, EC 4.3.2.1
   N(omega)-(L-Arginino)succinate ⇌ L-arginine + Fumarate  (cytosol)
   Genes: 1151202.3.1032_25.peg
   Rhea 24023; KEGG R01086; MetaNetX MNXR95948

5. L-Asparagine Amidohydrolase / Cyanoamino Acid Metabolism / Nitrogen Metabolism Ec:3.5.1.1 Ec:3.5.1.38
   L-asparagine + H2O → L-aspartate + Ammonium  (cytosol)
   Genes: 1151202.3.111_15.peg
   MetaNetX MNXR81754

6. Aspartate Transaminase, EC 2.6.1.1
   2-Oxoglutarate + L-aspartate ⇌ L-glutamate + Oxaloacetate  (cytosol)
   Genes: 1151202.3.1042.peg or 1151202.3.2185.peg
   Rhea 21827; KEGG R00355; MetaNetX MNXR96079

Genes: Q9Y_RS11585, 1151202.3.2145.peg, 1151202.3.1032_25.peg, 1151202.3.1042.peg, 1151202.3.2185.peg, 1151202.3.111_15.peg